Folate metabolism in Lactobacillus casei UW4
Subsystem of AGORA2 Lactobacillus casei UW4, a genome-scale metabolic model of Lactobacillus casei UW4, version 2.01. It holds 19 reactions and 16 genes.
Reactions are grouped by the subsystem they have in other AGORA2 strains.

1. 5-Formyltetrahydrofolate:L-glutamate N-formiminotransferase
   5-formyltetrahydrofolate(2-) + L-glutamate ⇌ H+ + N-Formyl-L-glutamate + 5,6,7,8-Tetrahydrofolate  (cytoplasm)
   Genes: WP_003602512.1 or A3OG_RS0101145

2. Dihydrofolate Reductase, EC 1.5.1.3
   7,8-Dihydrofolate + H+ + NADPH ⇌ NADP+ + 5,6,7,8-Tetrahydrofolate  (cytoplasm)
   Genes: 1051661.3.1326_12.peg

3. TetrahydrofolateL-glutamate gamma-ligase (ADP-forming), EC 6.3.2.17
   ATP + L-glutamate + 5,6,7,8-Tetrahydrofolate → ADP + H+ + phosphate + Tetrahydrofolyl-[Glu](2)  (cytoplasm)
   Genes: 1051661.3.1194_11_19.peg

4. Formate-Tetrahydrofolate Ligase, EC 6.3.2.17
   ATP + Formate + 5,6,7,8-Tetrahydrofolate → 10-Formyltetrahydrofolate + ADP + phosphate  (cytoplasm)
   Genes: WP_003602310.1 or A3OG_RS0100720

5. Folylpolyglutamate Synthetase (10Fthf), EC 6.3.2.17
   10-Formyltetrahydrofolate + ATP + 4 L-glutamate → 10-formyltetrahydrofolate-[Glu](5) + ADP + 3 H2O + H+ + phosphate  (cytoplasm)
   Genes: A3OG_RS0102950 and A3OG_RS0102950

6. Methenyltetrahydrofolate Cyclohydrolase, EC 3.5.4.9
   H2O + 5,10-Methenyltetrahydrofolate ⇌ 10-Formyltetrahydrofolate + H+  (cytoplasm)
   Genes: WP_003602310.1 or A3OG_RS0100720 or (A3OG_RS0101215 and A3OG_RS0101215)

7. Glutamate formiminotransferase (EC 2.1.2.5) @ Glutamate formyltransferase
   5-Formiminotetrahydrofolate + L-glutamate ⇌ N-Formimidoyl-L-glutamate + H+ + 5,6,7,8-Tetrahydrofolate  (cytoplasm)
   Genes: WP_003602512.1 or A3OG_RS0101145

8. Glycine Cleavage System, EC 2.1.2.10
   Glycine + NAD+ + 5,6,7,8-Tetrahydrofolate → CO2 + 5,10-Methylenetetrahydrofolate + NADH + Ammonium  (cytoplasm)
   Genes: WP_003602647.1 or A3OG_RS0102380

9. methylenetetrahydrofolate reductase NADPH2, EC 1.5.1.20
   5-Methyltetrahydrofolate + NADP+ ⇌ 2 H+ + 5,10-Methylenetetrahydrofolate + NADPH  (cytoplasm)
   Genes: A3OG_RS0102695

10. Methylenetetrahydrofolate Dehydrogenase (NADP), EC 1.5.1.5
   5,10-Methylenetetrahydrofolate + NADP+ ⇌ 5,10-Methenyltetrahydrofolate + NADPH  (cytoplasm)
   Genes: A3OG_RS0101215 and A3OG_RS0101215

11. aminomethyltransferase
   5-formyltetrahydrofolate(2-) + H+ ⇌ H2O + 5,10-Methenyltetrahydrofolate  (cytoplasm)
   Genes: WP_003602647.1 or A3OG_RS0102380

12. rxn03005
   N2-Formyl-N1-(5-phospho-D-ribosyl)glycinamide + 2 H+ + 5,6,7,8-Tetrahydrofolate ⇌ N1-(5-Phospho-D-ribosyl)glycinamide + H2O + 5,10-Methenyltetrahydrofolate  (cytoplasm)
   Genes: A3OG_RS0102380 or WP_003602647.1

13. alkaline phosphatase (Dihydroneopterin), EC 3.1.3.1
   7,8-dihydroneopterin 3-triphosphate(4-) + 3 H2O → Dihydroneopterin + 2 H+ + 3 phosphate  (cytoplasm)

14. dihydroneopterin aldolase, EC 4.1.2.25
   Dihydroneopterin → 2-Amino-4-hydroxy-6-hydroxymethyl-7,8-dihydropteridine + glycolaldehyde  (cytoplasm)

15. dihydropteroate synthase, EC 2.5.1.15
   2-Amino-4-hydroxy-6-hydroxymethyl-7,8-dihydropteridine + 4-Aminobenzoate → Dihydropteroate + H2O  (cytoplasm)

16. dihydrofolate synthase, EC 6.3.2.12
   ATP + Dihydropteroate + L-glutamate → ADP + 7,8-Dihydrofolate + H+ + phosphate  (cytoplasm)
   Genes: 1051661.3.1194_11_19.peg

17. dihydrofolate reductase, EC 1.5.1.3
   7,8-Dihydrofolate + NADP+ ⇌ Folate + NADPH  (cytoplasm)
   Genes: WP_003579093.1 or A3OG_RS0100365

18. Meso-diaminopimelate D-dehydrogenase, EC 1.4.1.16
   meso-2,6-Diaminoheptanedioate + H2O + NADP+ ⇌ H+ + L-2-Amino-6-oxopimelate + NADPH + Ammonium  (cytoplasm)
   Genes: 1051661.3.125.peg

19. 5-Formethyltetrahydrofolate Cyclo-Ligase, EC 6.3.3.2
   5-formyltetrahydrofolate(2-) + ATP → ADP + 5,10-Methenyltetrahydrofolate + phosphate  (cytoplasm)
   Genes: WP_003601489.1 or A3OG_RS0103725